Arnold2014_WT_cold_Loopless_100140 (HAHerrmann/FluxSamplingCol0Fum2): export
Organism: Arabidopsis thaliana
89 reactions.

1. Export fatty acid precursor
   Malonyl-acyl-carrier-protein -> Acyl-carrier protein + H+, proton  (chloroplast) Closed in the default model.

Boundary reactions, cytosol, leaves the system: O2, oxygen; Aspartate; Methionine.

Boundary reactions, cytosol, closed by default: Alanine; Arginine; Asparagine; Cysteine; Glutamine; Glutamate; Glycine; Histidine; Isoleucine; Leucine; Lysine; Phenylalanine; Proline; Serine; Threonine; Tryptophan; Tyrosine; Valine; Glucose; Fructose; Sucrose; Cellulose, 3 repeat units; Maltose; Trehalose.

Boundary reactions, chloroplast, leaves the system: Alanine; Valine.

Boundary reactions, mitochondrion, closed by default: Alanine; Arginine; Asparagine; Cysteine; Glutamine; Glutamate; Glycine; Histidine; Isoleucine; Leucine; Lysine; Methionine; Phenylalanine; Proline; Serine; Threonine; Tryptophan; Tyrosine; Valine.

Boundary reactions, peroxisome, leaves the system: Alanine.

Boundary reactions, chloroplast, closed by default: Arginine; Asparagine; Aspartate; Cysteine; Glutamine; Glutamate; Glycine; Histidine; Isoleucine; Leucine; Lysine; Methionine; Phenylalanine; Proline; Serine; Threonine; Tryptophan; Tyrosine; Starch, X+3 glucose units.

Boundary reactions, peroxisome, closed by default: Arginine; Asparagine; Aspartate; Cysteine; Glutamine; Glutamate; Glycine; Histidine; Isoleucine; Leucine; Lysine; Methionine; Phenylalanine; Proline; Serine; Threonine; Tryptophan; Tyrosine; Valine.

Boundary reactions, mitochondrion, leaves the system: Aspartate.